Tetrahydrobiopterin metabolism in Escherichia coli KTE98
Subsystem of AGORA2 Escherichia coli KTE98, a genome-scale metabolic model of Escherichia coli KTE98, version 2.01. It holds 3 reactions and 2 genes.

1. 6, 7-Dihydropteridine Reductase, EC 1.5.1.34
   6,7-dihydrobiopterin + H+ + NADH => NAD+ + 5,6,7,8-tetrahydrobiopterin  (cytosol)
   Genes: A1WI_RS01920

2. GTP Cyclohydrolase I, EC 3.5.4.16
   GTP + H2O => 7,8-dihydroneopterin 3-triphosphate(4-) + Formate + H+  (cytosol)
   Genes: 1182698.3.2992_1.peg

3. NADPH:6, 7-Dihydropteridine Oxidoreductase Ec:1.5.1.34
   6,7-dihydrobiopterin + H+ + NADPH => NADP+ + 5,6,7,8-tetrahydrobiopterin  (cytosol)
   Genes: A1WI_RS01920

Genes: A1WI_RS01920, 1182698.3.2992_1.peg